galactolipid synthesis, prokaryotic pathway in an organism or community that the file does not name
Subsystem of Model Exported from COBRA Toolbox (emilpaulitz/PCM), a genome-scale metabolic model of an organism or community that the file does not name. It holds 5 reactions.

1. monogalactosyldiacylglycerol synthase (MGDGS_h1), EC 2.4.1.46
   UDP-alpha-D-galactose [chloroplast] + [GL0201] DG(16:0/16:0) [chloroplastMembrane] -> Uridine diphosphate [chloroplast] + H+, proton [chloroplast] + [GL0501] MGDG(16:0/16:0) [chloroplastMembrane]
   Evidence: PMID 11553816

2. palmitoyl-(glycerolipid) 7-desaturase (FAD5_h1), EC 1.14.19.42
   O2, oxygen [chloroplast] + 2 H+, proton [chloroplast] + 2 Reduced ferredoxin [chloroplast] + [GL0501] MGDG(16:0/16:0) [chloroplastMembrane] -> 2 H2O, water [chloroplast] + 2 Oxidized ferredoxin [chloroplast] + [GL0501] MGDG(16:0/16:1(7Z)) [chloroplastMembrane]
   Evidence: PMID 15579662

3. omega-6 fatty acid desaturase, chloroplastic (FAD6_h7), EC 1.14.19.23
   O2, oxygen [chloroplast] + 2 H+, proton [chloroplast] + 2 Reduced ferredoxin [chloroplast] + [GL0501] MGDG(16:0/16:1(7Z)) [chloroplastMembrane] -> 2 H2O, water [chloroplast] + 2 Oxidized ferredoxin [chloroplast] + [GL0501] MGDG(16:0/16:2(7Z,10Z)) [chloroplastMembrane]

4. sn-2 acyl-lipid omega-3 desaturase, chloroplastic (FAD7_8_h2), EC 1.14.19.35
   O2, oxygen [chloroplast] + 2 H+, proton [chloroplast] + 2 Reduced ferredoxin [chloroplast] + [GL0501] MGDG(16:0/16:2(7Z,10Z)) [chloroplastMembrane] -> 2 H2O, water [chloroplast] + 2 Oxidized ferredoxin [chloroplast] + [GL0501] MGDG(16:0/16:3(7Z,10Z,13Z)) [chloroplastMembrane]
   Evidence: PMID 15545277

5. digalactosyldiacylglycerol synthase (DGDGS_h2), EC 2.4.1.241
   UDP-alpha-D-galactose [chloroplast] + [GL0501] MGDG(16:0/16:1(7Z)) [chloroplastMembrane] -> Uridine diphosphate [chloroplast] + H+, proton [chloroplast] + [GL0501] DGDG(16:0_16:1(7Z)) [chloroplastMembrane]